2014_08_21_two_models (marichards/methanococcus): Cysteine and methionine metabolism
Organism: an organism or community that the file does not name
17 reactions and 14 genes.
The model file names no subsystems; reactions are grouped by the subsystem or pathway that their identifiers have in BiGG, VMH, KEGG or MetaCyc, so a group may be only a fragment of its pathway.

1. O-Acetyl-L-homoserine acetate-lyase (adding methanethiol) (rxn00952_c0), EC 2.5.1.49, 4.2.99.10
   O-Acetyl-L-homoserine + H2S → H + Homocysteine + Acetate  (cytosol)
   Genes: mmp0012

2. 5-Methyltetrahydropteroyltri-L-glutamate:L-homocysteine (rxn03052_c0), EC 2.1.1.14
   Homocysteine + 5-Methyltetrahydropteroyltri-L-glutamate ⇌ L-Methionine + Tetrahydropteroyltri-L-glutamate  (cytosol)
   Genes: mmp0401

3. ATP:L-methione S-adenosyltransferase (rxn00126_c0), EC 2.5.1.6
   L-Methionine + H2O + ATP → Phosphate + PPi + S-Adenosyl-L-methionine  (cytosol)
   Genes: mmp1640

4. S-Adenosyl-L-methionine carboxy-lyase (rxn00127_c0), EC 4.1.1.50
   H + S-Adenosyl-L-methionine → CO2 + S-Adenosylmethioninamine  (cytosol)
   Genes: mmp1583

5. S-Adenosylmethioninamine:putrescine 3-aminopropyltransferase (rxn01406_c0), EC 2.5.1.16
   Putrescine + S-Adenosylmethioninamine → H + 5-Methylthioadenosine + Spermidine  (cytosol)
   Genes: mmp1584

6. 5'-Methylthioadenosine:orthophosphate (rxn01022_c0), EC 2.4.2.28
   H + Phosphate + 5-Methylthioadenosine ⇌ Adenine + methylthioribose-1-phosphate  (cytosol)
   Genes: mmp0185

7. 5-Methylthio-5-deoxy-D-ribose-1-phosphate ketol-isomerase (rxn03057_c0), EC 5.3.1.23
   methylthioribose-1-phosphate ⇌ methylthioribulose-1-phosphate  (cytosol)
   Genes: mmp1618

8. S-Methyl-5-thio-D-ribulose-1-phosphate hydro-lyase (rxn05104_c0), EC 4.2.1.109
   methylthioribulose-1-phosphate → H2O + 2_3-diketo5-methylthio-1-phosphopentane  (cytosol)
   Genes: mmp1187

9. S-Adenosylmethioninamine:putrescine 3-aminopropyltransferase (rxn02061_c0), EC 2.5.1.16, 2.5.1.22
   H + 5-Methylthioadenosine + Spermine → Spermidine + S-Adenosylmethioninamine  (cytosol)

10. L-methionine:oxidized-thioredoxin S-oxidoreductase (rxn06077_c0), EC 1.8.4.13, 1.8.4.14
   Oxidized thioredoxin + L-Methionine + H2O ⇌ Reduced thioredoxin + L-Methionine_S-oxide  (cytosol)
   Genes: mmp0848

11. O-Acetyl-L-homoserine acetate-lyase (adding methanethiol) (rxn06078_c0)
   O-Acetyl-L-homoserine + H2S2O3 + Reduced thioredoxin → Oxidized thioredoxin + Homocysteine + Sulfite + Acetate  (cytosol)
   Genes: mmp0012

12. S-Adenosyl-L-homocysteine hydrolase (rxn00141_c0), EC 3.3.1.1
   H2O + S-Adenosyl-homocysteine ⇌ Homocysteine + Adenosine  (cytosol)
   Genes: mmp0920

13. 5-Methyltetrahydrofolate:L-homocysteine S-methyltransferase (rxn00693_c0), EC 2.1.1.13
   Homocysteine + 5-Methyltetrahydrofolate → L-Methionine + Tetrahydrofolate  (cytosol)
   Genes: mmp1151 and mmp0829

14. Succinyl-CoA:L-homoserine O-succinyltransferase (rxn01304_c0), EC 2.3.1.46
   L-Homoserine + Succinyl-CoA → CoA + O-Succinyl-L-homoserine  (cytosol)

15. O-Succinyl-L-homoserine succinate-lyase (adding cysteine) (rxn05957_c0), EC 2.5.1.-, 2.5.1.48
   H2S + O-Succinyl-L-homoserine → H + Homocysteine + Succinate  (cytosol)
   Genes: mmp0012

16. 2-keto-4-methylthiobutyrate transamination (rxn05108_c0), EC 2.6.1.5, 2.6.1.57
   L-Glutamate + 4-methylthio_2-oxobutyrate → L-Methionine + 2-Oxoglutarate  (cytosol)
   Genes: mmp1527

17. (R)-2-hydroxyacid:NAD+ oxidoreductase (rxn04934_c0), EC 1.1.1.272, 1.1.1.337
   NAD + (2R)-3-sulfolactate ⇌ H + NADH + 3-sulfopyruvate  (cytosol)
   Genes: mmp1133

Genes: mmp0012, mmp0401, mmp1584, mmp0185, mmp1618, mmp1640, mmp1583, mmp0920, mmp0848, mmp1151, mmp0829, mmp1527, mmp1187, mmp1133